mit1002_rast_omegga.mdl.all_sequential_gf_bio1 (wosnat/alteromonas_curation_feb2025): Transport
Organism: an organism or community that the file does not name
34 reactions and 37 genes.
The model file names no subsystems; reactions are grouped by the subsystem or pathway that their identifiers have in BiGG, VMH, KEGG or MetaCyc, so a group may be only a fragment of its pathway.

1. Transport of dicarboxylates, extracellular, EC 2.A.56.-.-
   H+ [extracellular space] + Fumarate [extracellular space] <=> H+ [cytosol] + Fumarate [cytosol]
   Genes: 2342_gene

2. Lead (Pb+2) ABC transporter
   H2O [cytosol] + ATP [cytosol] + Pb [cytosol] => ADP [cytosol] + Phosphate [cytosol] + H+ [cytosol] + Pb [extracellular space]
   Genes: 275_gene and 318_gene

3. phosphate ABC transporter permease protein
   PPi [cytosol] + H+ [cytosol] => PPi [extracellular space] + H+ [extracellular space]
   Genes: 856_gene

4. Transport of cytidine, extracellular
   H+ [extracellular space] + Cytidine [extracellular space] <=> H+ [cytosol] + Cytidine [cytosol]
   Genes: 1195_gene

5. nickel transport via ABC system, EC 3.6.3.24
   H2O [cytosol] + ATP [cytosol] + Ni2+ [extracellular space] => ADP [cytosol] + Phosphate [cytosol] + H+ [cytosol] + Ni2+ [cytosol]
   Genes: 2836_gene and 2834_gene

6. phosphate-transporting ATPase, EC 3.6.3.27, 7.3.2.1
   H2O [cytosol] + ATP [cytosol] + Phosphate [extracellular space] => ADP [cytosol] + 2 Phosphate [cytosol] + H+ [cytosol]
   Genes: 852_gene and 854_gene and 732_gene and 853_gene

7. D-xylose transport in via proton symport
   H+ [extracellular space] + Xylose [extracellular space] <=> H+ [cytosol] + Xylose [cytosol]
   Genes: 3723_gene

8. Heme transport via ABC system
   H2O [cytosol] + ATP [cytosol] + Heme [extracellular space] => ADP [cytosol] + Phosphate [cytosol] + Heme [cytosol] + H+ [cytosol]
   Genes: (939_gene and 937_gene and 936_gene) or 938_gene

9. cadminum transport out via antiport
   H+ [extracellular space] + K+ [extracellular space] + Cd2+ [cytosol] <=> H+ [cytosol] + K+ [cytosol] + Cd2+ [extracellular space]
   Genes: 290_gene and 1974_gene and 1975_gene

10. sulfate transport in via proton symport, EC 2.A.53.-.-
   Sulfate [extracellular space] + H+ [extracellular space] <=> Sulfate [cytosol] + H+ [cytosol]
   Genes: 678_gene

11. nonpolar-amino-acid-transporting ATPase, EC 3.6.3.22
   H2O [cytosol] + ATP [cytosol] + L-Isoleucine [extracellular space] => ADP [cytosol] + Phosphate [cytosol] + H+ [cytosol] + L-Isoleucine [cytosol]
   Genes: 2579_gene

12. Vitamin ABC transport
   H2O [cytosol] + ATP [cytosol] + Vitamin B12 [extracellular space] => ADP [cytosol] + Phosphate [cytosol] + H+ [cytosol] + Vitamin B12 [cytosol]
   Genes: 3039_gene and 1341_gene

13. Tetrathionate transport in via proton symport
   H+ [extracellular space] + Tetrathionate [extracellular space] <=> H+ [cytosol] + Tetrathionate [cytosol]

14. D-lactate transport via proton symport (periplasm)
   H+ [extracellular space] + D-Lactate [extracellular space] <=> H+ [cytosol] + D-Lactate [cytosol]

15. nitrate transport in via proton symport
   H+ [extracellular space] + Nitrate [extracellular space] => H+ [cytosol] + Nitrate [cytosol]

16. Nitrate reductase cytochrome-c type (2 protons translocated)
   3 H+ [extracellular space] + Nitrate [cytosol] + Cytochrome c2+ [cytosol] => H2O [cytosol] + Nitrite [cytosol] + Cytochrome c3+ [cytosol]
   Genes: 681_gene

17. cytochrome-c reductase (ubiquinol: 2 protons)
   Ubiquinol-8 [cytosol] + 2 Cytochrome c3+ [cytosol] => 2 H+ [extracellular space] + Ubiquinone-8 [cytosol] + 2 Cytochrome c2+ [cytosol]
   Genes: 795_gene and 794_gene

18. cytochrome-c oxidase (2 protons translocated)
   0.5 O2 [cytosol] + 4 H+ [cytosol] + 3 Cytochrome c2+ [cytosol] <=> H2O [cytosol] + 2 H+ [extracellular space] + 3 Cytochrome c3+ [cytosol]
   Genes: 4028_gene and 4027_gene

19. magnesium transport in/out via permease (no H+), EC 1.A.35.-.-
   Mg [extracellular space] => Mg [cytosol]

20. glycerol-3-phosphate transport in via proton symport
   H+ [extracellular space] + Glycerol-3-phosphate [extracellular space] => H+ [cytosol] + Glycerol-3-phosphate [cytosol]

21. Na+/glutamate symport
   L-Glutamate [extracellular space] + Na+ [extracellular space] => L-Glutamate [cytosol] + Na+ [cytosol]

22. vitamin B6 transport (Plasma membrane)
   Pyridoxol [extracellular space] => Pyridoxol [cytosol]

23. 4-Aminobenzoate mitochondrial transport via symport
   H+ [extracellular space] + ABEE [extracellular space] => H+ [cytosol] + ABEE [cytosol]

24. riboflavin transport in via proton symport
   H+ [extracellular space] + Riboflavin [extracellular space] => H+ [cytosol] + Riboflavin [cytosol]

25. folate transport via proton simport
   H+ [extracellular space] + Folate [extracellular space] => H+ [cytosol] + Folate [cytosol]

26. Copper transport via ABC system
   H2O [cytosol] + ATP [cytosol] + Cu2+ [extracellular space] => ADP [cytosol] + Phosphate [cytosol] + Cu2+ [cytosol] + H+ [cytosol]
   Genes: 275_gene and 318_gene and 2054_gene

27. Copper-transporting ATPase, EC 3.6.3.-, 3.6.3.4
   H2O [cytosol] + ATP [cytosol] + Cu2+ [cytosol] => ADP [cytosol] + Phosphate [cytosol] + Cu2+ [extracellular space] + H+ [cytosol]
   Genes: 275_gene and 318_gene and 2054_gene

28. ZN2t4
   Zn2+ [cytosol] + H+ [extracellular space] + K+ [extracellular space] <=> Zn2+ [extracellular space] + H+ [cytosol] + K+ [cytosol]
   Genes: 290_gene and 1974_gene and 1975_gene

29. Zn2+:proton symport
   Zn2+ [extracellular space] + H+ [extracellular space] <=> Zn2+ [cytosol] + H+ [cytosol]
   Genes: 558_gene

30. cytochrome-bd oxidase (2 protons translocated)
   0.5 O2 [cytosol] + 4 H+ [cytosol] + cytochrome-bd-red [cytosol] => H2O [cytosol] + 2 H+ [extracellular space] + cytochrome-bd-ox [cytosol]
   Genes: 3504_gene and 3503_gene

31. cytochrome-bd reductase (ubiquinol: 2 protons)
   Ubiquinol-8 [cytosol] + cytochrome-bd-ox [cytosol] => 2 H+ [extracellular space] + Ubiquinone-8 [cytosol] + cytochrome-bd-red [cytosol]
   Genes: 3504_gene and 3503_gene

32. cytochrome-bd reductase (menaquinol: 2 protons)
   Menaquinol 8 [cytosol] + cytochrome-bd-ox [cytosol] => 2 H+ [extracellular space] + Menaquinone 8 [cytosol] + cytochrome-bd-red [cytosol]
   Genes: 3504_gene and 3503_gene

33. cytochrome oxidase cbb3 (Ubiquinol-8: 2 protons)
   0.5 O2 [cytosol] + 4 H+ [cytosol] + cytochrome-cbb-red [cytosol] => H2O [cytosol] + 2 H+ [extracellular space] + cytochrome-cbb-ox [cytosol]
   Genes: 2051_gene and 2052_gene and 2050_gene and 2054_gene and 2055_gene and 643_gene

34. cytochrome oxidase cbb3 (Ubiquinol-8: 2 protons)
   Ubiquinol-8 [cytosol] + cytochrome-cbb-ox [cytosol] => 2 H+ [extracellular space] + Ubiquinone-8 [cytosol] + cytochrome-cbb-red [cytosol]
   Genes: 2051_gene and 2052_gene and 2050_gene and 2054_gene and 2055_gene and 643_gene

Genes: 2342_gene, 275_gene, 318_gene, 856_gene, 1195_gene, 2054_gene, 2836_gene, 2834_gene, 852_gene, 854_gene, 732_gene, 853_gene, 3723_gene, 939_gene, 937_gene, 936_gene, 938_gene, 290_gene, 1974_gene, 1975_gene, 678_gene, 2579_gene, 3039_gene, 1341_gene, 681_gene, 3504_gene, 3503_gene, 2051_gene, 2052_gene, 2050_gene, 2055_gene, 643_gene, 795_gene, 794_gene, 4028_gene, 4027_gene, 558_gene